A KEGG organism pathway
Organism: Janthinobacterium sp. B9-8 (Prokaryotes > Bacteria > Betaproteobacteria > Janthinobacterium) (part 1 of 2)
Genes are placed on KEGG's reference pathway by orthology. The organism may not use every step.

[Reaction sequence 1]
1. beta-D-Glucose 6-phosphate <=> D-Glucono-1,5-lactone 6-phosphate. beta-D-Glucose 6-phosphate + NADP+ <=> D-Glucono-1,5-lactone 6-phosphate + NADPH + H+ (R02736, EC 1.1.1.363, 1.1.1.49). Catalysed by glucose-6-phosphate 1-dehydrogenase: VN23_00850. Alternatively: beta-D-Glucose 6-phosphate + NAD+ <=> D-Glucono-1,5-lactone 6-phosphate + NADH + H+ (R10907, EC 1.1.1.363). Catalysed by glucose-6-phosphate 1-dehydrogenase: VN23_00850.
2. D-Glucono-1,5-lactone 6-phosphate <=> 6-Phospho-D-gluconate. D-Glucono-1,5-lactone 6-phosphate + H2O <=> 6-Phospho-D-gluconate (R02035, EC 3.1.1.31). Catalysed by 6-phosphogluconolactonase: VN23_00845.
3. 6-Phospho-D-gluconate <=> D-Ribulose 5-phosphate. 6-Phospho-D-gluconate + NADP+ <=> D-Ribulose 5-phosphate + CO2 + NADPH + H+ (R01528, EC 1.1.1.44). Catalysed by 6-phosphogluconate dehydrogenase: VN23_16740. Alternatively: 6-Phospho-D-gluconate + NAD+ <=> D-Ribulose 5-phosphate + CO2 + NADH + H+ (R10221, EC 1.1.1.343). Catalysed by 6-phosphogluconate dehydrogenase: VN23_16740.
4. D-Ribulose 5-phosphate <=> D-Xylulose 5-phosphate (R01529, EC 5.1.3.1). Catalysed by ribulose-phosphate 3-epimerase: VN23_05795.
5. From the product of step 3: D-Ribulose 5-phosphate <=> D-Ribose 5-phosphate. D-Ribose 5-phosphate <=> D-Ribulose 5-phosphate (R01056, EC 5.3.1.6). Catalysed by ribose 5-phosphate isomerase A: VN23_00290.
6. D-Ribose 5-phosphate + D-Xylulose 5-phosphate <=> Sedoheptulose 7-phosphate + D-Glyceraldehyde 3-phosphate. Sedoheptulose 7-phosphate + D-Glyceraldehyde 3-phosphate <=> D-Ribose 5-phosphate + D-Xylulose 5-phosphate (R01641, EC 2.2.1.1). Catalysed by transketolase: VN23_19775, VN23_20250, VN23_20255.
7. Sedoheptulose 7-phosphate + D-Glyceraldehyde 3-phosphate <=> D-Erythrose 4-phosphate + D-Fructose 6-phosphate (R08575, EC 2.2.1.2). Catalysed by transaldolase: VN23_13800.
8. D-Erythrose 4-phosphate + D-Xylulose 5-phosphate <=> D-Fructose 6-phosphate + D-Glyceraldehyde 3-phosphate. D-Fructose 6-phosphate + D-Glyceraldehyde 3-phosphate <=> D-Erythrose 4-phosphate + D-Xylulose 5-phosphate (R01067, EC 2.2.1.1). Catalysed by transketolase: VN23_19775, VN23_20250, VN23_20255.
9. D-Fructose 6-phosphate <=> alpha-D-Glucose 6-phosphate. alpha-D-Glucose 6-phosphate <=> D-Fructose 6-phosphate (R13199, EC 5.3.1.9). Catalysed by glucose-6-phosphate isomerase: VN23_00835.
10. alpha-D-Glucose 6-phosphate <=> beta-D-Glucose 6-phosphate (R02739, EC 5.1.3.15, 5.3.1.9). Catalysed by glucose-6-phosphate 1-epimerase: VN23_08680; glucose-6-phosphate isomerase: VN23_00835.

[Reaction sequence 2]
1. beta-D-Glucose 6-phosphate <=> D-Glucono-1,5-lactone 6-phosphate. Reaction R02736 (VN23_00850), as in step 1 of reaction sequence 1.
2. D-Glucono-1,5-lactone 6-phosphate <=> 6-Phospho-D-gluconate. Reaction R02035 (VN23_00845), as in step 2 of reaction sequence 1.
3. 6-Phospho-D-gluconate <=> 2-Dehydro-3-deoxy-6-phospho-D-gluconate. 6-Phospho-D-gluconate <=> 2-Dehydro-3-deoxy-6-phospho-D-gluconate + H2O (R02036, EC 4.2.1.12). Catalysed by phosphogluconate dehydratase: VN23_00855.
4. 2-Dehydro-3-deoxy-6-phospho-D-gluconate <=> D-Glyceraldehyde 3-phosphate + Pyruvate (R05605, EC 4.1.2.14). Catalysed by 2-dehydro-3-deoxyphosphogluconate aldolase / (4S)-4-hydroxy-2-oxoglutarate aldolase: VN23_00860.

[Reaction sequence 3]
1. Nitrate <=> Nitrite. Nitrite + Acceptor + H2O <=> Nitrate + Reduced acceptor (R00798, EC 1.7.99.-). Catalysed by assimilatory nitrate reductase catalytic subunit: VN23_14740; nitrate reductase (cytochrome): VN23_07975; nitrate reductase (cytochrome), electron transfer subunit: VN23_07970.
2. Nitrite <=> Ammonia. Ammonia + 3 NAD+ + 2 H2O <=> Nitrite + 3 NADH + 3 H+ (R00787, EC 1.7.1.4). Catalysed by nitrite reductase [NAD(P)H] small subunit: VN23_14745; nitrite reductase [NAD(P)H] large subunit: VN23_14750. Alternatively: Ammonia + 3 NADP+ + 2 H2O <=> Nitrite + 3 NADPH + 3 H+ (R00789, EC 1.7.1.4). Catalysed by nitrite reductase [NAD(P)H] small subunit: VN23_14745; nitrite reductase [NAD(P)H] large subunit: VN23_14750.

[Reaction sequence 4]
1. Acetyl-CoA <=> Acetyl phosphate. Acetyl-CoA + Orthophosphate <=> CoA + Acetyl phosphate (R00230, EC 2.3.1.8). Catalysed by phosphate acetyltransferase: VN23_16400; phosphate acetyltransferase: VN23_05690.
2. Acetyl phosphate <=> Acetate. ATP + Acetate <=> ADP + Acetyl phosphate (R00315, EC 2.7.2.1). Catalysed by acetate kinase: VN23_16405, VN23_17370.

[Reaction sequence 5]
1. Phosphoenolpyruvate + CO2 <=> Oxaloacetate. Orthophosphate + Oxaloacetate <=> H2O + Phosphoenolpyruvate + CO2 (R00345, EC 4.1.1.31). Catalysed by phosphoenolpyruvate carboxylase: VN23_13760.
2. Oxaloacetate <=> (S)-Malate. (S)-Malate + NAD+ <=> Oxaloacetate + NADH + H+ (R00342, EC 1.1.1.37). Catalysed by malate dehydrogenase: VN23_10105.

[Reaction sequence 6 (genes listed for only part of it)]
1. CO2 + D-Ribulose 1,5-bisphosphate <=> 3-Phospho-D-glycerate. Reaction R00024. No gene is listed for this step.
2. 3-Phospho-D-glycerate <=> 3-Phospho-D-glyceroyl phosphate. ATP + 3-Phospho-D-glycerate <=> ADP + 3-Phospho-D-glyceroyl phosphate (R01512, EC 2.7.2.3). Catalysed by phosphoglycerate kinase: VN23_15910.
3. 3-Phospho-D-glyceroyl phosphate <=> D-Glyceraldehyde 3-phosphate. D-Glyceraldehyde 3-phosphate + Orthophosphate + NAD+ <=> 3-Phospho-D-glyceroyl phosphate + NADH + H+ (R01061, EC 1.2.1.12). Catalysed by glyceraldehyde 3-phosphate dehydrogenase (phosphorylating): gapA (VN23_00865).
4. D-Glyceraldehyde 3-phosphate <=> Glycerone phosphate (R01015, EC 5.3.1.1). Catalysed by triosephosphate isomerase (TIM): VN23_07405, VN23_13085.
5. D-Glyceraldehyde 3-phosphate + Glycerone phosphate <=> D-Fructose 1,6-bisphosphate. D-Fructose 1,6-bisphosphate <=> Glycerone phosphate + D-Glyceraldehyde 3-phosphate (R01068, EC 4.1.2.13). Catalysed by fructose-bisphosphate aldolase, class II: VN23_15900.
6. D-Fructose 1,6-bisphosphate <=> D-Fructose 6-phosphate. Reaction R00762. No gene is listed for this step.
7. D-Fructose 6-phosphate + D-Glyceraldehyde 3-phosphate <=> D-Erythrose 4-phosphate + D-Xylulose 5-phosphate. Reaction R01067 (VN23_19775, VN23_20250, VN23_20255), as in step 8 of reaction sequence 1.
8. D-Erythrose 4-phosphate + Glycerone phosphate <=> Sedoheptulose 1,7-bisphosphate. Sedoheptulose 1,7-bisphosphate <=> Glycerone phosphate + D-Erythrose 4-phosphate (R01829, EC 4.1.2.13). Catalysed by fructose-bisphosphate aldolase, class II: VN23_15900.
9. From the product of step 7: D-Erythrose 4-phosphate + D-Fructose 6-phosphate <=> Sedoheptulose 7-phosphate + D-Glyceraldehyde 3-phosphate. Reaction R08575 (VN23_13800), as in step 7 of reaction sequence 1.
10. From the product of step 8: Sedoheptulose 1,7-bisphosphate <=> Sedoheptulose 7-phosphate. Reaction R01845. No gene is listed for this step.
11. Sedoheptulose 7-phosphate + D-Glyceraldehyde 3-phosphate <=> D-Ribose 5-phosphate + D-Xylulose 5-phosphate. Reaction R01641 (VN23_19775, VN23_20250, VN23_20255), as in step 6 of reaction sequence 1.
12. D-Ribose 5-phosphate <=> D-Ribulose 5-phosphate. Reaction R01056 (VN23_00290), as in step 5 of reaction sequence 1.
13. From the product of step 11: D-Xylulose 5-phosphate <=> D-Ribulose 5-phosphate. Reaction R01529 (VN23_05795), as in step 4 of reaction sequence 1.
14. D-Ribulose 5-phosphate <=> D-Ribulose 1,5-bisphosphate. Reaction R01523. No gene is listed for this step.

[Reaction sequence 7 (genes listed for only part of it)]
1. Acetyl-CoA <=> Pyruvate. Reaction R01196 or R10866. No gene is listed for this step.
2. Pyruvate <=> Phosphoenolpyruvate. ATP + Pyruvate + H2O <=> AMP + Phosphoenolpyruvate + Orthophosphate (R00199, EC 2.7.9.2). Catalysed by pyruvate, water dikinase: VN23_07895.
3. Phosphoenolpyruvate <=> Oxaloacetate. Reaction R00345 (VN23_13760), as in step 1 of reaction sequence 5.
4. Oxaloacetate <=> (S)-Malate. Reaction R00342 (VN23_10105), as in step 2 of reaction sequence 5.
5. (S)-Malate <=> Fumarate. (S)-Malate <=> Fumarate + H2O (R01082, EC 4.2.1.2). Catalysed by fumarate hydratase, class I: VN23_09325; fumarate hydratase, class II: aspA (VN23_03440).
6. Fumarate <=> Succinate. Quinone + Succinate <=> Hydroquinone + Fumarate (R02164, EC 1.3.5.1). Catalysed by succinate dehydrogenase flavoprotein subunit: VN23_10085; succinate dehydrogenase iron-sulfur subunit: sdhB (VN23_10080); succinate dehydrogenase cytochrome b subunit: VN23_10095; succinate dehydrogenase membrane anchor subunit: VN23_10090; succinate dehydrogenase flavoprotein subunit: VN23_05450; succinate dehydrogenase iron-sulfur subunit: VN23_05455; succinate dehydrogenase subunit C: VN23_05460; succinate dehydrogenase subunit D: VN23_05465.
7. Succinate <=> Succinyl-CoA. ATP + Succinate + CoA <=> ADP + Orthophosphate + Succinyl-CoA (R00405, EC 6.2.1.5). Catalysed by succinyl-CoA synthetase alpha subunit: VN23_10045; succinyl-CoA synthetase beta subunit: sucC (VN23_10050).
8. Succinyl-CoA <=> 2-Oxoglutarate. Reaction R01197. No gene is listed for this step.
9. 2-Oxoglutarate <=> Isocitrate. Isocitrate + NADP+ <=> 2-Oxoglutarate + CO2 + NADPH + H+ (R00267, EC 1.1.1.42). Catalysed by isocitrate dehydrogenase: VN23_15285.
10. Isocitrate <=> cis-Aconitate. Isocitrate <=> cis-Aconitate + H2O (R01900, EC 4.2.1.3). Catalysed by aconitate hydratase 2 / 2-methylisocitrate dehydratase: VN23_06130.
11. cis-Aconitate <=> Citrate. Citrate <=> cis-Aconitate + H2O (R01325, EC 4.2.1.3). Catalysed by aconitate hydratase 2 / 2-methylisocitrate dehydratase: VN23_06130.
12. Citrate <=> (3S)-Citryl-CoA. Reaction R01322. No gene is listed for this step.
13. (3S)-Citryl-CoA <=> Oxaloacetate + Acetyl-CoA. Reaction R00354. No gene is listed for this step.

[Reaction sequence 8 (genes listed for only part of it)]
1. Glycine <=> L-Serine. 5,10-Methylenetetrahydrofolate + Glycine + H2O <=> Tetrahydrofolate + L-Serine (R00945, EC 2.1.2.1). Catalysed by glycine hydroxymethyltransferase: glyA (VN23_07210).
2. L-Serine <=> Hydroxypyruvate. L-Serine + Glyoxylate <=> Hydroxypyruvate + Glycine (R00588, EC 2.6.1.45). Catalysed by alanine-glyoxylate transaminase / serine-glyoxylate transaminase / serine-pyruvate transaminase: VN23_05195.
3. Hydroxypyruvate <=> D-Glycerate. D-Glycerate + NAD+ <=> Hydroxypyruvate + NADH + H+ (R01388, EC 1.1.1.29). Catalysed by glycerate dehydrogenase: VN23_08660.
4. D-Glycerate <=> 2-Phospho-D-glycerate. D-Glycerate + ATP <=> 2-Phospho-D-glycerate + ADP (R08572, EC 2.7.1.165). Catalysed by glycerate 2-kinase: VN23_19375.
5. 2-Phospho-D-glycerate <=> Phosphoenolpyruvate. 2-Phospho-D-glycerate <=> Phosphoenolpyruvate + H2O (R00658, EC 4.2.1.11). Catalysed by enolase 1/2/3: eno (VN23_06645).
6. Phosphoenolpyruvate <=> Oxaloacetate. Reaction R00345 (VN23_13760), as in step 1 of reaction sequence 5.
7. Oxaloacetate <=> (S)-Malate. Reaction R00342 (VN23_10105), as in step 2 of reaction sequence 5.
8. (S)-Malate <=> L-Malyl-CoA. Reaction R01256. No gene is listed for this step.
9. L-Malyl-CoA <=> Glyoxylate. Reaction R00473. No gene is listed for this step.
10. Glyoxylate <=> Glycine. Reaction R00588 (VN23_05195), as in step 2 of reaction sequence 8.

[Further reactions]
  Acetyl-CoA <=> Malonyl-CoA. ATP + Acetyl-CoA + HCO3- <=> ADP + Orthophosphate + Malonyl-CoA (R00742, EC 6.4.1.2). Catalysed by acetyl-CoA carboxylase, biotin carboxylase subunit: VN23_01320; acetyl-CoA carboxylase carboxyl transferase subunit alpha: VN23_08510; acetyl-CoA carboxylase carboxyl transferase subunit beta: VN23_06810; acetyl-CoA carboxylase biotin carboxyl carrier protein: VN23_01325.
  (S)-3-Hydroxybutanoyl-CoA <=> Acetoacetyl-CoA. (S)-3-Hydroxybutanoyl-CoA + NAD+ <=> Acetoacetyl-CoA + NADH + H+ (R01975, EC 1.1.1.35). Catalysed by 3-hydroxyacyl-CoA dehydrogenase: VN23_08630.
  Acetoacetyl-CoA <=> Acetyl-CoA. 2 Acetyl-CoA <=> CoA + Acetoacetyl-CoA (R00238, EC 2.3.1.16, 2.3.1.9). Catalysed by acetyl-CoA C-acetyltransferase: VN23_01070; acetyl-CoA acyltransferase: VN23_08625.
  2-Hydroxymuconate <=> gamma-Oxalocrotonate (R03966, EC 5.3.2.6). Catalysed by 4-oxalocrotonate tautomerase: VN23_10975.
  Acetaldehyde <=> Acetyl-CoA. Acetaldehyde + CoA + NAD+ <=> Acetyl-CoA + NADH + H+ (R00228, EC 1.2.1.10). Catalysed by acetaldehyde dehydrogenase / alcohol dehydrogenase: VN23_06255.
  2-Hydroxy-5-methyl-cis,cis-muconate <=> 2-Oxo-5-methyl-cis-muconate (R05389, EC 5.3.2.6). Catalysed by 4-oxalocrotonate tautomerase: VN23_10975.
  Acetoacetyl-CoA <=> (R)-3-Hydroxybutanoyl-CoA. (R)-3-Hydroxybutanoyl-CoA + NADP+ <=> Acetoacetyl-CoA + NADPH + H+ (R01977, EC 1.1.1.36). Catalysed by acetoacetyl-CoA reductase: VN23_06665.
  (R)-3-Hydroxybutanoyl-CoA <=> Crotonoyl-CoA. (R)-3-Hydroxybutanoyl-CoA <=> Crotonoyl-CoA + H2O (R03027, EC 4.2.1.55). Catalysed by 3-hydroxybutyryl-CoA dehydratase: VN23_08685.
  Oxaloacetate + Acetyl-CoA <=> Citrate. Citrate + CoA <=> Acetyl-CoA + H2O + Oxaloacetate (R00351, EC 2.3.3.1). Catalysed by citrate synthase: gltA (VN23_10070).
  Isocitrate <=> Oxalosuccinate. Isocitrate + NADP+ <=> Oxalosuccinate + NADPH + H+ (R01899, EC 1.1.1.42). Catalysed by isocitrate dehydrogenase: VN23_15285.
  Oxalosuccinate <=> 2-Oxoglutarate. Oxalosuccinate <=> 2-Oxoglutarate + CO2 (R00268, EC 1.1.1.42). Catalysed by isocitrate dehydrogenase: VN23_15285.
  2-Oxoglutarate <=> L-Glutamate. L-Glutamate + NADP+ + H2O <=> 2-Oxoglutarate + Ammonia + NADPH + H+ (R00248, EC 1.4.1.13). Catalysed by glutamate synthase (NADPH) large chain: gltB (VN23_00260); glutamate synthase (NADPH) small chain: VN23_00265.
  5-Oxopentanoate <=> Glutarate. 5-Oxopentanoate + NAD+ + H2O <=> Glutarate + NADH + H+ (R02401, EC 1.2.1.20). Catalysed by succinate-semialdehyde dehydrogenase / glutarate-semialdehyde dehydrogenase: gabD (VN23_19020).
  (R)-2-Hydroxyglutarate <=> 2-Oxoglutarate (R13036, EC 1.1.-.-). Catalysed by (R)-2-hydroxyglutarate dehydrogenase: VN23_01670.
  3-Oxoadipyl-CoA <=> Succinyl-CoA. Succinyl-CoA + Acetyl-CoA <=> CoA + 3-Oxoadipyl-CoA (R00829, EC 2.3.1.16). Catalysed by acetyl-CoA acyltransferase: VN23_08625.
  Acetate <=> Acetyl-CoA. ATP + Acetate + CoA <=> AMP + Diphosphate + Acetyl-CoA (R00235, EC 6.2.1.1). Catalysed by acetyl-CoA synthetase: VN23_20665.
  10-Formyltetrahydrofolate <=> 5,10-Methenyltetrahydrofolate. 5,10-Methenyltetrahydrofolate + H2O <=> 10-Formyltetrahydrofolate + H+ (R01655, EC 3.5.4.9). Catalysed by methylenetetrahydrofolate dehydrogenase (NADP+) / methenyltetrahydrofolate cyclohydrolase: VN23_15060.
  5,10-Methenyltetrahydrofolate <=> 5,10-Methylenetetrahydrofolate. 5,10-Methylenetetrahydrofolate + NADP+ <=> 5,10-Methenyltetrahydrofolate + NADPH (R01220, EC 1.5.1.5). Catalysed by methylenetetrahydrofolate dehydrogenase (NADP+) / methenyltetrahydrofolate cyclohydrolase: VN23_15060.
  5,10-Methylenetetrahydrofolate <=> 5-Methyltetrahydrofolate. 5-Methyltetrahydrofolate + NAD+ <=> 5,10-Methylenetetrahydrofolate + NADH + H+ (R07168, EC 1.5.1.54). Catalysed by methylenetetrahydrofolate reductase (NADH): VN23_15205.
  (2R)-3-Sulfolactate <=> 3-Sulfopyruvate. (2R)-3-Sulfolactate + NAD+ <=> 3-Sulfopyruvate + NADH + H+ (R07136, EC 1.1.1.37). Catalysed by malate dehydrogenase: VN23_10105.
  L-Aspartate <=> 4-Phospho-L-aspartate. ATP + L-Aspartate <=> ADP + 4-Phospho-L-aspartate (R00480, EC 2.7.2.4). Catalysed by aspartate kinase: VN23_01270.
  4-Phospho-L-aspartate <=> L-Aspartate 4-semialdehyde. L-Aspartate 4-semialdehyde + Orthophosphate + NADP+ <=> 4-Phospho-L-aspartate + NADPH + H+ (R02291, EC 1.2.1.11). Catalysed by aspartate-semialdehyde dehydrogenase: VN23_03890, VN23_18870.
  5-Carboxymethyl-2-hydroxymuconate <=> 5-Carboxy-2-oxohept-3-enedioate (R04379, EC 5.3.3.10). Catalysed by 5-carboxymethyl-2-hydroxymuconate isomerase: VN23_19005.
  D-Fructose 6-phosphate <=> D-Fructose 1,6-bisphosphate. ATP + D-Fructose 6-phosphate <=> ADP + D-Fructose 1,6-bisphosphate (R00756, EC 2.7.1.11). Catalysed by ATP-dependent phosphofructokinase / diphosphate-dependent phosphofructokinase: VN23_11015.
  (S)-Malate <=> Pyruvate + CO2. (S)-Malate + NADP+ <=> Pyruvate + CO2 + NADPH + H+ (R00216, EC 1.1.1.40). Catalysed by malate dehydrogenase (oxaloacetate-decarboxylating)(NADP+): VN23_06155.
  Sulfate <=> Adenylyl sulfate. ATP + Sulfate <=> Diphosphate + Adenylyl sulfate (R00529, EC 2.7.7.4). Catalysed by sulfate adenylyltransferase subunit 1: VN23_17635; sulfate adenylyltransferase subunit 2: VN23_17630.
  3'-Phosphoadenylyl sulfate <=> Sulfite. Thioredoxin + 3'-Phosphoadenylyl sulfate <=> Thioredoxin disulfide + Sulfite + Adenosine 3',5'-bisphosphate (R02021, EC 1.8.4.8). Catalysed by phosphoadenosine phosphosulfate reductase: VN23_11500.
  Sulfite <=> Hydrogen sulfide. Hydrogen sulfide + 3 NADP+ + 3 H2O <=> Sulfite + 3 NADPH + 3 H+ (R00858, EC 1.8.1.2). Catalysed by sulfite reductase (NADPH) hemoprotein beta-component: VN23_09590.
  (Z)-But-2-ene-1,2,3-tricarboxylate <=> (2S,3R)-3-Hydroxybutane-1,2,3-tricarboxylate. (2S,3R)-3-Hydroxybutane-1,2,3-tricarboxylate <=> (Z)-But-2-ene-1,2,3-tricarboxylate + H2O (R04425, EC 4.2.1.99). Catalysed by aconitate hydratase 2 / 2-methylisocitrate dehydratase: VN23_06130.
  Nitric oxide <=> Nitrous oxide. 2 Nitric oxide + 2 Ferrocytochrome c + 2 H+ <=> Nitrous oxide + 2 Ferricytochrome c + H2O (R00294, EC 1.7.2.5). Catalysed by nitric oxide reductase subunit B: VN23_02350.
  Acetaldehyde <=> Acetate. Acetaldehyde + NADP+ + H2O <=> Acetate + NADPH + H+ (R00711, EC 1.2.1.-). Catalysed by aldehyde dehydrogenase: VN23_14025.
  Glycolate <=> Glyoxylate. Glycolate + NAD+ <=> Glyoxylate + NADH + H+ (R00717, EC 1.1.1.29). Catalysed by glycerate dehydrogenase: VN23_08660.
  Fumarate + Acetoacetate <=> 4-Fumarylacetoacetate. Acetoacetate + Fumarate <=> 4-Fumarylacetoacetate + H2O (R01364, EC 3.7.1.2). Catalysed by fumarylacetoacetase: VN23_16065.
  (S)-Malate <=> Glyoxylate. (S)-Malate + CoA <=> Acetyl-CoA + H2O + Glyoxylate (R00472, EC 2.3.3.9). Catalysed by malate synthase: VN23_20140.
  Pyruvate <=> Phosphoenolpyruvate. ATP + Pyruvate <=> ADP + Phosphoenolpyruvate (R00200, EC 2.7.1.40). Catalysed by pyruvate kinase: VN23_14970.
  Phosphonoacetaldehyde <=> Acetaldehyde. Phosphonoacetaldehyde + H2O <=> Acetaldehyde + Orthophosphate (R00747, EC 3.11.1.1). Catalysed by phosphonoacetaldehyde hydrolase: VN23_09400.
  Pyruvate <=> Acetyl-CoA. Pyruvate + CoA + NAD+ <=> Acetyl-CoA + CO2 + NADH + H+ (R00209, EC 1.2.1.104). Catalysed by pyruvate dehydrogenase E1 component: aceE (VN23_00830); dihydrolipoyl dehydrogenase: VN23_00820, VN23_10055; pyruvate dehydrogenase E2 component (dihydrolipoyllysine-residue acetyltransferase): VN23_00825.
  Pyruvate <=> Acetyl-CoA. Acetyl-CoA + Formate <=> CoA + Pyruvate (R00212, EC 2.3.1.54). Catalysed by formate C-acetyltransferase: VN23_04185.
  Succinate semialdehyde <=> Succinate. Succinate semialdehyde + NAD+ + H2O <=> Succinate + NADH + H+ (R00713, EC 1.2.1.16). Catalysed by succinate-semialdehyde dehydrogenase / glutarate-semialdehyde dehydrogenase: gabD.
  Succinate semialdehyde <=> Succinate. Succinate semialdehyde + NADP+ + H2O <=> Succinate + NADPH + H+ (R00714, EC 1.2.1.16, 1.2.1.79). Catalysed by succinate-semialdehyde dehydrogenase / glutarate-semialdehyde dehydrogenase: gabD.
  L-Glutamate <=> L-Glutamine. 2 L-Glutamate + NADP+ <=> L-Glutamine + 2-Oxoglutarate + NADPH + H+ (R00114, EC 1.4.1.13). Catalysed by glutamate synthase (NADPH) large chain: gltB; glutamate synthase (NADPH) small chain: VN23_00265.
  L-Glutamate <=> 2-Oxoglutarate. L-Glutamate + NAD+ + H2O <=> 2-Oxoglutarate + Ammonia + NADH + H+ (R00243, EC 1.4.1.2). Catalysed by glutamate dehydrogenase: VN23_06455.

This pathway is Microbial metabolism in diverse environments - Janthinobacterium sp. B9-8.
KEGG pathway jab01120
Class: Pathway map
